Beta-alanine metabolism in Streptococcus agalactiae MRI Z1 206
Subsystem of AGORA2 Streptococcus agalactiae MRI Z1 206, a genome-scale metabolic model of Streptococcus agalactiae MRI Z1 206, version 2.01. It holds 7 reactions and 11 genes.

1. Aminobutyraldehyde Dehydrogenase (ABUTD), EC 1.2.1.-, 1.2.1.19, 1.2.1.3
   4-Aminobutanal + Water + Nicotinamide adenine dinucleotide → 4-Aminobutanoate + 2 proton + Nicotinamide adenine dinucleotide - reduced  (cytosol)
   Genes: WP_000323650.1 or (SAG0119_RS0109840 or WP_000542450.1)
   Rhea 19108; KEGG R02549; MetaNetX MNXR95191

2. 4-Aminobutyraldehyde:nad[c]+ oxidoreductase (ABUTR), EC 1.2.1.3
   4-Aminobutanal + Water + Nicotinamide adenine dinucleotide phosphate ⇌ 4-Aminobutanoate + 2 proton + Nicotinamide adenine dinucleotide phosphate - reduced  (cytosol)
   Genes: WP_000323650.1
   MetaNetX MNXR14923

3. beta-Alanyl-CoA cmmonia-lyase (BACOAAL)
   beta-Alanyl-CoA ⇌ proton + Ammonium + acryloyl-CoA(4-)  (cytosol)
   Genes: SAG0119_RS0108715 or WP_000164574.1

4. beta-Alanyl-N(pai)-methyl-L-histidine hydrolase (BAMHH)
   Anserine + Water ⇌ 3-Methylhistidine + beta-alanine  (cytosol)
   Genes: SAG0119_RS0101240

5. N-(D-1-carboxyethyl)-beta-alanine:NAD+ oxidoreductase(beta-alanine-forming) (CEBALAOR)
   beta-Alanopine + Water + Nicotinamide adenine dinucleotide ⇌ beta-alanine + proton + Nicotinamide adenine dinucleotide - reduced + Pyruvate  (cytosol)
   Genes: QOR44_RS06445 [WP_000166043.1] or WP_000358401.1 or SAG0119_RS0107425

6. N-Acetyl-beta-alanine amidohydrolase (NABALAAH)
   Water + N-Acetyl-beta-alanine ⇌ Acetate + beta-alanine  (cytosol)
   Genes: SAG0119_RS0109150 or nagA [WP_000170470.1]

7. Beta-Aminopropion Aldehyde:NAD+ Oxidoreductase (BAMPPALDOX)
   beta-Aminopropion aldehyde + Water + Nicotinamide adenine dinucleotide → beta-alanine + 2 proton + Nicotinamide adenine dinucleotide - reduced  (cytosol)
   Genes: WP_000323650.1
   MetaNetX MNXR95891